iCTH775 (maranasgroup/iCTH669): Glycerolipid metabolism
Organism: an organism or community that the file does not name
3 reactions and 2 genes.
The model file names no subsystems; reactions are grouped by the subsystem or pathway that their identifiers have in BiGG, VMH, KEGG or MetaCyc, so a group may be only a fragment of its pathway.

reaction | equation | compartment | EC | gene rule | PMID
UDPG2DGT: UDPglucose:1,2-diacylglycerol 3-D-glucosyltransferase | 0.001 1 2 Diacyl sn glycerol c + UDP glucose c => 0.001 monoglucosyldiglycerol + UDP_c | cytosol | 2.4.1.157 | CLO1313_RS03770_CDS_1 [CLO1313_RS03770] | -
GLYCDH: Glycerol dehydratase | Glycerol_c => 3 Hydroxypropanal c + H2O_c | cytosol | 4.2.1.30 | - | -
GLYALDDr: D-Glyceraldehyde dehydrogenase | D Glyceraldehyde c + H2O_c + NAD_c <=> Glycerate_c + 2 H plus c + NADH_c | cytosol | 1.2.1.3 | GenBank_Aldehyde_Dehydrogenase | -

Genes: GenBank_Aldehyde_Dehydrogenase, CLO1313_RS03770_CDS_1